Pathway: Metabolic pathways - Mesorhizobium australicum (part 10 of 10)
KEGG pathway mam01100
Organism: Mesorhizobium australicum (Prokaryotes > Bacteria > Alphaproteobacteria > Mesorhizobium)
The steps and any description are KEGG's general ones. This genome's genes are matched to them by orthology.
Only part of this genome's gene assignments is listed here.

Other genes on the map
Mesau_04079: quinoprotein dehydrogenase-associated probable ABC transporter substrate-binding protein [K16254]

Modules complete in this genome
Valine/isoleucine biosynthesis, pyruvate => valine / 2-oxobutanoate => isoleucine (M00019)
Serine biosynthesis, glycerate-3P => serine (M00020)
Cysteine biosynthesis, serine => cysteine (M00021)
Shikimate pathway, phosphoenolpyruvate + erythrose-4P => chorismate (M00022)
Tryptophan biosynthesis, chorismate => tryptophan (M00023)
C10-C20 isoprenoid biosynthesis, bacteria (M00364)
Histidine biosynthesis, PRPP => histidine (M00026)
Ornithine biosynthesis, glutamate => ornithine (M00028)
Methionine degradation (M00035)
Pyrimidine degradation, uracil => beta-alanine, thymine => 3-aminoisobutanoate (M00046)
De novo purine biosynthesis, PRPP + glutamine => IMP (M00048)
Adenine ribonucleotide biosynthesis, IMP => ADP,ATP (M00049)
Guanine ribonucleotide biosynthesis, IMP => GDP,GTP (M00050)
Pyrimidine ribonucleotide biosynthesis, UMP => UDP/UTP,CDP/CTP (M00052)
Cytochrome c oxidase, cbb3-type (M00156)
Polyamine biosynthesis, arginine => ornithine => putrescine (M00134)
beta-Oxidation, acyl-CoA synthesis (M00086)
GABA biosynthesis, eukaryotes, putrescine => GABA (M00135)
Glucuronate degradation, glucuronate => pyruvate + glyceraldehyde-3P (M00061)
ADP-LDmanHep biosynthesis, sedoheptulose-7P => ADP-LDmanHep (M00064)
C1-unit interconversion, prokaryotes (M00140)
Cysteine biosynthesis, homocysteine + serine => cysteine (M00338)
Histidine degradation, histidine => N-formiminoglutamate => glutamate (M00045)
NADH:quinone oxidoreductase, prokaryotes (M00144)
Succinate dehydrogenase, prokaryotes (M00149)
Citrate cycle, first carbon oxidation, oxaloacetate => 2-oxoglutarate (M00010)
Citrate cycle, second carbon oxidation, 2-oxoglutarate => oxaloacetate (M00011)
Glyoxylate cycle (M00012)
Glycolysis, core module involving three-carbon compounds (M00002)
Gluconeogenesis, oxaloacetate => fructose-6P (M00003)
Pentose phosphate pathway (Pentose phosphate cycle) (M00004)
PRPP biosynthesis, ribose-5P => PRPP (M00005)
Pentose phosphate pathway, oxidative phase, glucose-6P => ribulose-5P (M00006)
Glycolysis (Embden-Meyerhof pathway), glucose => pyruvate (M00001)
NAD biosynthesis, aspartate => quinolinate => NAD (M00115)
Glutathione biosynthesis, glutamate => glutathione (M00118)
Pentose phosphate pathway, non-oxidative phase, fructose-6P => ribose-5P (M00007)
Entner-Doudoroff pathway, glucose-6P => glyceraldehyde-3P + pyruvate (M00008)
Citrate cycle (TCA cycle, Krebs cycle) (M00009)
Proline biosynthesis, glutamate => proline (M00015)
Lysine biosynthesis, succinyl-DAP pathway, aspartate => lysine (M00016)
Threonine biosynthesis, aspartate => homoserine => threonine (M00018)
Coenzyme A biosynthesis, pantothenate => CoA (M00120)
Biotin biosynthesis, pimeloyl-ACP/CoA => biotin (M00123)
Propanoyl-CoA metabolism, propanoyl-CoA => succinyl-CoA (M00741)
Cytochrome bc1 complex respiratory unit (M00151)
Cytochrome c oxidase, prokaryotes (M00155)
UDP-Glc biosynthesis, Glc => UDP-Glc (M00549)
Galactonate degradation, De Ley-Doudoroff pathway, galactonate => glycerate-3P (M00552)
Betaine biosynthesis, choline => betaine (M00555)
Glycine cleavage system (M00621)
Assimilatory nitrate reduction, nitrate => ammonia (M00531)
Isoleucine biosynthesis, threonine => 2-oxobutanoate => isoleucine (M00570)
F-type ATPase, prokaryotes and chloroplasts (M00157)
Leucine biosynthesis, 2-oxoisovalerate => 2-oxoisocaproate (M00432)
Fatty acid biosynthesis, initiation (M00082)
Fatty acid biosynthesis, elongation (M00083)
Pyruvate oxidation, pyruvate => acetyl-CoA (M00307)
Phosphatidylcholine (PC) biosynthesis, PE => PC (M00091)
Phosphatidylethanolamine (PE) biosynthesis, PA => PS => PE (M00093)
CAM (Crassulacean acid metabolism), light (M00169)
Arginine biosynthesis, ornithine => arginine (M00844)
dTDP-L-Rha biosynthesis, Glc-1P => dTDP-L-Rha (M00793)
Glycogen biosynthesis, glucose-1P => glycogen/starch (M00854)
Lipoic acid biosynthesis, plants and bacteria, octanoyl-ACP => dihydrolipoyl-E2/H (M00881)
Molybdenum cofactor biosynthesis, GTP => molybdenum cofactor (M00880)
Proline degradation, proline => glutamate (M00970)
Guanine ribonucleotide degradation, GMP => Urate (M00959)
Cobalamin biosynthesis, aerobic, uroporphyrinogen III => precorrin 2 => cobyrinate a,c-diamide (M00925)
UDP-GlcNAc biosynthesis, prokaryotes, Fru-6P => UDP-GlcNAc (M00909)
Adenine ribonucleotide degradation, AMP => Urate (M00958)
Ectoine degradation, ectoine => aspartate (M00919)
UDP-MurNAc biosynthesis, Fru-6P => UDP-MurNAc (M00995)
PreQ1 biosynthesis, GTP => 7-Aminomethyl-7-deazaguanine (M00988)
UDP-Xyl/L-Ara biosynthesis, UDP-Glc => UDP-Xyl => UDP-L-Ala (M00997)
UDP-GlcA/GalA biosynthesis, UDP-Glc => UDP-GlcA => UDP-GalA (M00999)
UDP-Galf biosynthesis, UDP-Glc => UDP-Galf (M01004)
GDP-Man biosynthesis, Fru-6P => GDP-Man (M01000)
GDP-D-Rha biosynthesis, GDP-Man => GDP-D-Rha (M01018)

Related pathways
Glycolysis / Gluconeogenesis; Citrate cycle (TCA cycle); Pentose phosphate pathway; Pentose and glucuronate interconversions; Fructose and mannose metabolism; Galactose metabolism; Ascorbate and aldarate metabolism; Fatty acid biosynthesis; Fatty acid degradation; Ubiquinone and other terpenoid-quinone biosynthesis; Oxidative phosphorylation; Arginine biosynthesis; Purine metabolism; Pyrimidine metabolism; Alanine, aspartate and glutamate metabolism; Glycine, serine and threonine metabolism; Monobactam biosynthesis; Cysteine and methionine metabolism; Valine, leucine and isoleucine degradation; Valine, leucine and isoleucine biosynthesis; Lysine biosynthesis; Lysine degradation; Arginine and proline metabolism; Carbapenem biosynthesis; Histidine metabolism; Tyrosine metabolism; Phenylalanine metabolism; Chlorocyclohexane and chlorobenzene degradation; Benzoate degradation; Fluorobenzoate degradation; Tryptophan metabolism; Phenylalanine, tyrosine and tryptophan biosynthesis; Novobiocin biosynthesis; beta-Alanine metabolism; Taurine and hypotaurine metabolism; Phosphonate and phosphinate metabolism; Selenocompound metabolism; Cyanoamino acid metabolism; D-Amino acid metabolism; Glutathione metabolism; Starch and sucrose metabolism; Amino sugar and nucleotide sugar metabolism; Streptomycin biosynthesis; Polyketide sugar unit biosynthesis; Acarbose and validamycin biosynthesis; Lipopolysaccharide biosynthesis; O-Antigen nucleotide sugar biosynthesis; O-Antigen repeat unit biosynthesis; Exopolysaccharide biosynthesis; Peptidoglycan biosynthesis; Teichoic acid biosynthesis; Glycerolipid metabolism; Inositol phosphate metabolism; Glycerophospholipid metabolism; Sphingolipid metabolism; Pyruvate metabolism; Dioxin degradation; Xylene degradation; Toluene degradation; Chloroalkane and chloroalkene degradation; Naphthalene degradation; Aminobenzoate degradation; Glyoxylate and dicarboxylate metabolism; Propanoate metabolism; Styrene degradation; Butanoate metabolism; C5-Branched dibasic acid metabolism; One carbon pool by folate; Methane metabolism; Carbon fixation by Calvin cycle; Other carbon fixation pathways; Thiamine metabolism; Riboflavin metabolism; Vitamin B6 metabolism; Nicotinate and nicotinamide metabolism; Pantothenate and CoA biosynthesis; Biotin metabolism; Lipoic acid metabolism; Folate biosynthesis; Atrazine degradation; Porphyrin metabolism; Terpenoid backbone biosynthesis; Limonene degradation; Carotenoid biosynthesis; Pinene, camphor and geraniol degradation; Nitrogen metabolism; Sulfur metabolism; Caprolactam degradation; Biosynthesis of various other secondary metabolites; Biosynthesis of various plant secondary metabolites; Biosynthesis of unsaturated fatty acids; Biosynthesis of vancomycin group antibiotics
